Benzoate degradation in an organism or community that the file does not name
Subsystem of 1496.5984.PATRIC.KEGGprot.bhi (csbl/cdifficile_diet_interactions), a genome-scale metabolic model of an organism or community that the file does not name. It holds 4 reactions and 9 genes.
The model file names no subsystems; reactions are grouped by the subsystem or pathway that their identifiers have in BiGG, VMH, KEGG or MetaCyc, so a group may be only a fragment of its pathway.
The model names genes by KEGG entries, such as bkw:BkAM31D_16425. These are probably homologs, not this organism's own genes.

1. 2,5-Dihydro-5-oxofuran-2-acetate lyase (decyclizing), EC 5.5.1.1
   cis,cis-Muconate + H+ ⇌ (+)-Muconolactone  (cytosol)
   Genes: bkw:BkAM31D_16425

2. 4-Carboxymuconolactone carboxy-lyase, EC 4.1.1.44
   4-Carboxymuconolactone + H+ → CO2 + 3-oxoadipate-enol-lactone  (cytosol)
   Genes: mhu:Mhun_2735 or rsc:RCFBP_11121

3. 4-Carboxymethylbut-3-en-4-olide enol-lactonohydrolase, EC 3.1.1.24
   3-oxoadipate-enol-lactone + H2O ⇌ 3-Oxoadipate + H+  (cytosol)
   Genes: bcl:ABC1120 or play:DNR44_016215 or hru:Halru_2066 or prt:AUC31_05655 or fsu:Fisuc_1824

4. 2-Hydroxymuconate-Semialdehyde Formylhydrolase, EC 3.7.1.9
   2-Hydroxymuconic semialdehyde + H2O → Formate + H+ + Oxopent-4-enoate  (cytosol)
   Genes: pnp:IJ22_48610

Genes: bcl:ABC1120, play:DNR44_016215, hru:Halru_2066, prt:AUC31_05655, fsu:Fisuc_1824, bkw:BkAM31D_16425, mhu:Mhun_2735, rsc:RCFBP_11121, pnp:IJ22_48610